AGORA2 Pseudomonas monteilii QM: Naphthalene degradation
Organism: Pseudomonas monteilii QM
3 reactions and 1 gene.
Reactions are grouped by the subsystem they have in other AGORA2 strains.

reaction | equation | compartment | EC | gene rule | PMID
HSNOOX: salicylate,NADH:oxygen oxidoreductase | 4-Hydroxymethylsalicylate + 2 H+ + NADH + O2 => 4-Hydroxymethylcatechol + CO2 + H2O + NAD+ | cytoplasm | 1.14.13.1 | g.24403.CDS.721 | -
MCREAOOX: salicylate,NADH:oxygen oxidoreductase | 2 H+ + m-Cresotic acid + NADH + O2 => 4-Methylcatechol + CO2 + H2O + NAD+ | cytoplasm | 1.14.13.1 | g.24403.CDS.721 | -
SNOOX: salicylate,NADH:oxygen oxidoreductase | 3-Methylsalicylate + 2 H+ + NADH + O2 => 3-Methylcatechol + CO2 + H2O + NAD+ | cytoplasm | 1.14.13.1 | g.24403.CDS.721 | -